L-cysteine biosynthesis I in an organism or community that the file does not name
Subsystem of filtered-Reactions.tbl (DriesClose/Validation-PaRMMoSaHN), a genome-scale metabolic model of an organism or community that the file does not name. It holds 5 reactions and 10 genes.

1. O3-acetyl-L-serine:hydrogen-sulfide 2-amino-2-carboxyethyltransferase, EC 2.5.1.47
   H2S + O-Acetyl-L-serine -> Acetate + L-Cysteine  (cytosol)
   Genes: HFBJIN_03150 or HFBJIN_03415 or HFBJIN_22395
   KEGG R00897; MetaNetX MNXR97007

2. O3-Acetyl-L-serine acetate-lyase (adding hydrogen sulfide), EC 2.5.1.47
   O-Acetyl-L-serine + H2S2O3 <-> H+ + Acetate + S-sulfocysteine  (cytosol)
   Genes: HFBJIN_03150 or HFBJIN_03415 or HFBJIN_22395
   KEGG R03132; MetaNetX MNXR95415

3. cysteine synthase (Selenide), EC 2.5.1.47
   O-Acetyl-L-serine + Selenide <-> H+ + Acetate + L-Selenocysteine  (cytosol)
   Genes: HFBJIN_03150 or HFBJIN_03415 or HFBJIN_22395
   KEGG R03601; MetaNetX MNXR95414

4. O3-Acetyl-L-serine acetate-lyase (adding hydrogen sulfide), EC 2.5.1.47
   O-Acetyl-L-serine + Selenide -> H+ + Acetate + Selenocysteine  (cytosol)
   Genes: HFBJIN_03150 or HFBJIN_03415 or HFBJIN_22395
   KEGG R03601; MetaNetX MNXR95414

5. O3-acetyl-L-serine:thiosulfate 2-amino-2-carboxyethyltransferase (reducing, L-cysteine-forming), EC 2.5.1.49
   O-Acetyl-L-serine + H2S2O3 + trdrd -> H+ + Acetate + L-Cysteine + Sulfite + trdox  (cytosol)
   Genes: HFBJIN_01355 or HFBJIN_01360 or HFBJIN_03150 or HFBJIN_03310 or HFBJIN_03375 or HFBJIN_03410 or HFBJIN_03415 or HFBJIN_04290 or HFBJIN_18215 or HFBJIN_22395
   KEGG R04859; MetaNetX MNXR95636